One subsystem of m9-EX_glyc_e:5.0-deletion_Ar2Context_Model (extrevaro/e-merlin), a genome-scale metabolic model of Escherichia coli str. K-12 substr. MG1655: 12 reactions and 15 genes.
The model file names no subsystems; reactions are grouped by the subsystem or pathway that their identifiers have in BiGG, VMH, KEGG or MetaCyc, so a group may be only a fragment of its pathway.

reaction | equation | compartment | EC | gene rule | PMID
Glucose 6-phosphate dehydrogenase | D-Glucose 6-phosphate + NADP+ <-> 6-phospho-D-glucono-1,5-lactone + H+ + NADPH | cytosol | 1.1.1.363, 1.1.1.49 | zwf [b1852] | -
6-phosphogluconolactonase | 6-phospho-D-glucono-1,5-lactone + H2O -> 6-Phospho-D-gluconate + H+ | cytosol | 3.1.1.31 | pgl [b0767] | -
6-phosphogluconate dehydratase | 6-Phospho-D-gluconate -> 2-Dehydro-3-deoxy-D-gluconate 6-phosphate + H2O | cytosol | 4.2.1.12 | edd [b1851] | -
2-dehydro-3-deoxy-phosphogluconate aldolase | 2-Dehydro-3-deoxy-D-gluconate 6-phosphate -> Glyceraldehyde 3-phosphate + Pyruvate | cytosol | 4.1.2.14, 4.1.2.55 | eda [b1850] | -
Transketolase | Alpha-D-Ribose 5-phosphate + D-Xylulose 5-phosphate <-> Glyceraldehyde 3-phosphate + Sedoheptulose 7-phosphate | cytosol | 2.2.1.1 | tktB [b2465] or tktA [b2935] | -
Transketolase | D-Erythrose 4-phosphate + D-Xylulose 5-phosphate <-> D-Fructose 6-phosphate + Glyceraldehyde 3-phosphate | cytosol | 2.2.1.1 | tktB [b2465] or tktA [b2935] | -
Transaldolase | Glyceraldehyde 3-phosphate + Sedoheptulose 7-phosphate <-> D-Fructose 6-phosphate + D-Erythrose 4-phosphate | cytosol | 2.2.1.2 | talB [b0008] or talA [b2464] | -
Sedoheptulose 1,7-bisphosphate D-glyceraldehyde-3-phosphate-lyase | Sedoheptulose 1,7-bisphosphate <-> Dihydroxyacetone phosphate + D-Erythrose 4-phosphate | cytosol | 4.1.2, 4.1.2.13 | fbaA [b2925] | -
Phosphofructokinase (s7p) | ATP C10H12N5O13P3 + Sedoheptulose 7-phosphate -> ADP C10H12N5O10P2 + H+ + Sedoheptulose 1,7-bisphosphate | cytosol | 2.7.1, 2.7.1.11 | pfkA [b3916] | -
Phosphogluconate dehydrogenase | 6-Phospho-D-gluconate + NADP+ -> CO2 + NADPH + D-Ribulose 5-phosphate | cytosol | 1.1.1.351, 1.1.1.44 | gnd [b2029] | -
Ribulose 5-phosphate 3-epimerase | D-Ribulose 5-phosphate <-> D-Xylulose 5-phosphate | cytosol | 5.1.3.1 | rpe [b3386] or sgcE [b4301] | -
Ribose-5-phosphate isomerase | Alpha-D-Ribose 5-phosphate <-> D-Ribulose 5-phosphate | cytosol | 5.3.1.6 | rpiA [b2914] or rpiB [b4090] | -

Genes: eda, edd, fbaA, zwf, gnd, pgl, pfkA, rpe, sgcE, rpiA, rpiB, tktB, tktA, talB, talA

Subsystem: Pentose phosphate pathway